TRUNC_050 (petemeng/metagenomics-best-practices): L-isoleucine degradation I
Organism: an organism or community that the file does not name
3 reactions.

- 2-Oxoglutarate + L-Leucine <-> L-Glutamate + 4MOP in the cytosol. L-Leucine:2-oxoglutarate aminotransferase (EC 2.6.1.42), no gene assigned.
- 2-Oxoglutarate + L-Valine <-> L-Glutamate + 3-Methyl-2-oxobutanoate in the cytosol. L-Valine:2-oxoglutarate aminotransferase (EC 2.6.1.42), no gene assigned.
- 2-Oxoglutarate + L-Isoleucine <-> L-Glutamate + 3MOP in the cytosol. L-Isoleucine:2-oxoglutarate aminotransferase (EC 2.6.1.42), no gene assigned.